One subsystem of Path2Models BMID000000140354, a genome-scale metabolic model of Streptomyces cattleya (strain ATCC 35852 / DSM 46488 / JCM 4925 / NBRC 14057 / NRRL 8057): 30 reactions and 78 genes.
The model assigns no subsystems; reactions are grouped by the KEGG pathway of their KEGG reaction, so a group may be only a fragment of its pathway. Arrows are two-way because the pipeline did not curate directions.

1. (S)-3-Hydroxybutanoyl-CoA hydro-lyase, EC 4.2.1.-, 4.2.1.116, 4.2.1.17, 4.2.1.55
   H2O + crotonoyl-CoA(4-) ⇌ (S)-3-hydroxybutanoyl-CoA(4-)  (intracellular)
   Genes: SCAT_0754 or SCAT_4918 or SCAT_5103 or SCAT_5450 or SCAT_5619 or SCAT_5626 or SCAT_p0756 or MetaCyc_GJCM_6350_MONOMER or MetaCyc_GJCM_755_MONOMER or MetaCyc_GJCM_911_MONOMER or MetaCyc_GJCM_1029_MONOMER or MetaCyc_GJCM_2367_MONOMER or MetaCyc_GJCM_2380_MONOMER or MetaCyc_GJCM_4034_MONOMER or MetaCyc_GJCM_4301_MONOMER or MetaCyc_GJCM_4957_MONOMER or MetaCyc_GJCM_4968_MONOMER or MetaCyc_GJCM_5499_MONOMER or MetaCyc_GJCM_5668_MONOMER or MetaCyc_GJCM_5675_MONOMER

2. (S)-3-Hydroxybutanoyl-CoA:NAD+ oxidoreductase, EC 1.1.1.157, 1.1.1.211, 1.1.1.35
   H(+) + NADH(2-) + acetoacetyl-CoA(4-) ⇌ (S)-3-hydroxybutanoyl-CoA(4-) + NAD(+)  (intracellular)
   Genes: SCAT_5103 or SCAT_3064 or SCAT_4202 or SCAT_4861 or SCAT_5213 or SCAT_p0310 or SCAT_p1329

3. (S)-3-Hydroxybutanoyl-CoA 3-epimerase, EC 5.1.2.3
   (R)-3-hydroxybutanoyl-CoA(4-) ⇌ (S)-3-hydroxybutanoyl-CoA(4-)  (intracellular)
   Genes: SCAT_5103

4. (S)-hydroxyhexanoyl-CoA:NAD+ oxidoreductase, EC 1.1.1.211, 1.1.1.35
   H(+) + NADH(2-) + 3-oxohexanoyl-CoA ⇌ (S)-3-hydroxyhexanoyl-CoA + NAD(+)  (intracellular)
   Genes: SCAT_5103

5. (S)-Hydroxyhexanoyl-CoA hydro-lyase, EC 4.2.1.-, 4.2.1.17, 4.2.1.74
   H2O + trans-hex-2-enoyl-CoA ⇌ (S)-3-hydroxyhexanoyl-CoA  (intracellular)
   Genes: SCAT_0754 or SCAT_4918 or SCAT_5103 or SCAT_5450 or SCAT_5619 or SCAT_5626 or SCAT_p0756

6. (S)-hydroxyoctanoyl-CoA:NAD+ oxidoreductase, EC 1.1.1.211, 1.1.1.35
   H(+) + NADH(2-) + 3-oxooctanoyl-CoA ⇌ (S)-3-hydroxyoctanoyl-CoA + NAD(+)  (intracellular)
   Genes: SCAT_5103

7. (S)-Hydroxyoctanoyl-CoA hydro-lyase, EC 4.2.1.17, 4.2.1.74
   H2O + trans-oct-2-enoyl-CoA ⇌ (S)-3-hydroxyoctanoyl-CoA  (intracellular)
   Genes: SCAT_0754 or SCAT_4918 or SCAT_5103 or SCAT_5450 or SCAT_5619 or SCAT_5626 or SCAT_p0756

8. (S)-hydroxydecanoyl-CoA:NAD+ oxidoreductase, EC 1.1.1.211, 1.1.1.35
   H(+) + NADH(2-) + 3-oxodecanoyl-CoA ⇌ (S)-3-hydroxydecanoyl-CoA + NAD(+)  (intracellular)
   Genes: SCAT_5103

9. (S)-Hydroxydecanoyl-CoA hydro-lyase, EC 4.2.1.17, 4.2.1.74
   H2O + trans-dec-2-enoyl-CoA ⇌ (S)-3-hydroxydecanoyl-CoA  (intracellular)
   Genes: SCAT_0754 or SCAT_4918 or SCAT_5103 or SCAT_5450 or SCAT_5619 or SCAT_5626 or SCAT_p0756 or MetaCyc_GJCM_6350_MONOMER or MetaCyc_GJCM_755_MONOMER or MetaCyc_GJCM_911_MONOMER or MetaCyc_GJCM_1029_MONOMER or MetaCyc_GJCM_2367_MONOMER or MetaCyc_GJCM_2380_MONOMER or MetaCyc_GJCM_4034_MONOMER or MetaCyc_GJCM_4301_MONOMER or MetaCyc_GJCM_4957_MONOMER or MetaCyc_GJCM_4968_MONOMER or MetaCyc_GJCM_5499_MONOMER or MetaCyc_GJCM_5668_MONOMER or MetaCyc_GJCM_5675_MONOMER

10. (S)-3-hydroxydodecanoyl-CoA:NAD+ oxidoreductase, EC 1.1.1.211, 1.1.1.35
   H(+) + NADH(2-) + 3-oxolauroyl-CoA ⇌ (S)-3-hydroxylauroyl-CoA + NAD(+)  (intracellular)
   Genes: SCAT_5103

11. (S)-3-Hydroxydodecanoyl-CoA hydro-lyase, EC 4.2.1.17, 4.2.1.74
   H2O + trans-dodec-2-enoyl-CoA(4-) ⇌ (S)-3-hydroxylauroyl-CoA  (intracellular)
   Genes: SCAT_0754 or SCAT_4918 or SCAT_5103 or SCAT_5450 or SCAT_5619 or SCAT_5626 or SCAT_p0756

12. primary_alcohol:NAD+ oxidoreductase, EC 1.1.1.1, 1.1.1.71
   H(+) + NADH(2-) + aldehyde ⇌ NAD(+) + a primary alcohol  (intracellular)
   Genes: SCAT_0915 or SCAT_1392 or SCAT_2371 or SCAT_5529 or MetaCyc_GJCM_6388_MONOMER or MetaCyc_GJCM_6976_MONOMER or MetaCyc_GJCM_7167_MONOMER or MetaCyc_GJCM_7516_MONOMER

13. (S)-3-Hydroxytetradecanoyl-CoA:NAD+ oxidoreductase, EC 1.1.1.211, 1.1.1.35
   H(+) + NADH(2-) + 3-oxotetradecanoyl-CoA ⇌ (S)-3-hydroxytetradecanoyl-CoA + NAD(+)  (intracellular)
   Genes: SCAT_5103

14. (S)-3-Hydroxytetradecanoyl-CoA hydro-lyase, EC 4.2.1.17, 4.2.1.74
   H2O + trans-tetradec-2-enoyl-CoA ⇌ (S)-3-hydroxytetradecanoyl-CoA  (intracellular)
   Genes: SCAT_0754 or SCAT_4918 or SCAT_5103 or SCAT_5450 or SCAT_5619 or SCAT_5626 or SCAT_p0756

15. (S)-3-Hydroxyhexadecanoyl-CoA:NAD+ oxidoreductase, EC 1.1.1.211, 1.1.1.35
   H(+) + NADH(2-) + 3-oxopalmitoyl-CoA(4-) ⇌ NAD(+) + (S)-3-hydroxypalmitoyl-CoA  (intracellular)
   Genes: SCAT_5103

16. (S)-3-Hydroxyhexadecanoyl-CoA hydro-lyase, EC 4.2.1.17, 4.2.1.74
   H2O + (E)-hexadec-2-enoyl-CoA ⇌ (S)-3-hydroxypalmitoyl-CoA  (intracellular)
   Genes: SCAT_0754 or SCAT_4918 or SCAT_5103 or SCAT_5450 or SCAT_5619 or SCAT_5626 or SCAT_p0756

17. Aldehyde:NAD+ oxidoreductase, EC 1.2.1.3, 1.2.1.5
   H2O + aldehyde + NAD(+) ⇌ 2 H(+) + NADH(2-) + fatty acid anion  (intracellular)
   Genes: MetaCyc_GJCM_6513_MONOMER or MetaCyc_GJCM_7352_MONOMER or MetaCyc_GJCM_917_MONOMER or MetaCyc_GJCM_944_MONOMER or MetaCyc_GJCM_1414_MONOMER or MetaCyc_GJCM_2385_MONOMER or MetaCyc_GJCM_3836_MONOMER or MetaCyc_GJCM_3837_MONOMER or MetaCyc_GJCM_4509_MONOMER or MetaCyc_GJCM_4517_MONOMER or MetaCyc_GJCM_5459_MONOMER

18. Fatty acid,reduced-flaboprotein:oxygen oxidoreductase (RH-hydroxylating or -epoxidizing), EC 1.14.14.1
   2-hydroxy fatty acid + H2O + an oxidized flavoprotein ⇌ a reduced flavoprotein + dioxygen + fatty acid anion  (intracellular)
   Genes: SCAT_4838

19. cis,cis-3,6-Dodecadienoyl-CoA delta3-cis-delta2-trans-isomerase, EC 5.3.3.8
   trans,cis-Lauro-2,6-dienoyl-CoA ⇌ cis,cis-3,6-Dodecadienoyl-CoA  (intracellular)
   Genes: SCAT_5103

20. butanoyl-CoA:acetyl-CoA C-butanoyltransferase, EC 2.3.1.155, 2.3.1.16, 2.3.1.9
   CoA + 3-oxohexanoyl-CoA ⇌ acetyl-CoA(4-) + butanoyl-CoA  (intracellular)
   Genes: SCAT_0751 or SCAT_1443 or SCAT_2098 or SCAT_3467 or SCAT_4217 or SCAT_5102 or SCAT_5622 or SCAT_p1291

21. Acetyl-CoA:acetyl-CoA C-acetyltransferase, EC 2.3.1.16, 2.3.1.9
   CoA + acetoacetyl-CoA(4-) ⇌ 2 acetyl-CoA(4-)  (intracellular)
   Genes: SCAT_0751 or SCAT_1443 or SCAT_2098 or SCAT_3467 or SCAT_4217 or SCAT_5102 or SCAT_5622 or SCAT_p1291

22. Butanoyl-CoA:oxygen 2-oxidoreductase, EC 1.3.3.6, 1.3.8.1, 1.3.8.7, 1.3.99.-, 1.3.99.2, 1.3.99.3
   H(+) + crotonoyl-CoA(4-) + FADH2 ⇌ H(+) + butanoyl-CoA + FAD  (intracellular)
   Genes: SCAT_p1214

23. Glutaryl-CoA:(acceptor) 2,3-oxidoreductase (decarboxylating), EC 1.3.8.6, 1.3.99.7
   H(+) + CO(2) + crotonoyl-CoA(4-) + FADH2 ⇌ 2 H(+) + glutaryl-CoA(5-) + FAD  (intracellular)
   Genes: SCAT_0940 or SCAT_p0754

24. Palmitate:CoA ligase (AMP-forming), EC 6.2.1.12, 6.2.1.3
   diphosphate(3-) + AMP + palmitoyl-CoA ⇌ palmitate + CoA + ATP  (intracellular)
   Genes: SCAT_0898 or SCAT_1259 or SCAT_1601 or SCAT_3468 or SCAT_4909 or MetaCyc_GJCM_6480_MONOMER or MetaCyc_GJCM_7123_MONOMER or MetaCyc_GJCM_7162_MONOMER or MetaCyc_GJCM_7401_MONOMER or MetaCyc_GJCM_60_MONOMER or MetaCyc_GJCM_758_MONOMER or MetaCyc_GJCM_899_MONOMER or MetaCyc_GJCM_1254_MONOMER or MetaCyc_GJCM_1603_MONOMER or MetaCyc_GJCM_2103_MONOMER or MetaCyc_GJCM_2364_MONOMER or MetaCyc_GJCM_3496_MONOMER or MetaCyc_GJCM_4657_MONOMER or MetaCyc_GJCM_4947_MONOMER or MetaCyc_GJCM_5540_MONOMER or MetaCyc_GJCM_5541_MONOMER

25. Hexanoyl-CoA:(acceptor) 2,3-oxidoreductase, EC 1.3.3.6, 1.3.8.1, 1.3.8.7, 1.3.8.8, 1.3.99.-, 1.3.99.13, 1.3.99.2, 1.3.99.3
   H(+) + FADH2 + trans-hex-2-enoyl-CoA ⇌ H(+) + hexanoyl-CoA + FAD  (intracellular)
   Genes: SCAT_p1214

26. Octanoyl-CoA:oxygen 2-oxidoreductase, EC 1.3.3.6, 1.3.8.7, 1.3.8.8, 1.3.99.-, 1.3.99.13, 1.3.99.3
   H(+) + octanoyl-CoA(4-) + FAD ⇌ H(+) + FADH2 + trans-oct-2-enoyl-CoA  (intracellular)
   Genes: SCAT_p1214

27. Decanoyl-CoA:(acceptor) 2,3-oxidoreductase, EC 1.3.3.6, 1.3.8.7, 1.3.8.8, 1.3.99.-, 1.3.99.13, 1.3.99.3
   H(+) + FADH2 + trans-dec-2-enoyl-CoA ⇌ H(+) + decanoyl-CoA + FAD  (intracellular)
   Genes: SCAT_p1214

28. Lauroyl-CoA:(acceptor) 2,3-oxidoreductase, EC 1.3.3.6, 1.3.8.7, 1.3.8.8, 1.3.99.-, 1.3.99.13, 1.3.99.3
   H(+) + lauroyl-CoA(4-) + FAD ⇌ H(+) + FADH2 + trans-dodec-2-enoyl-CoA(4-)  (intracellular)
   Genes: SCAT_p1214

29. Tetradecanoyl-CoA:(acceptor) 2,3-oxidoreductase, EC 1.3.3.6, 1.3.8.7, 1.3.8.8, 1.3.8.9, 1.3.99.-, 1.3.99.13, 1.3.99.3
   H(+) + myristoyl-CoA(4-) + FAD ⇌ H(+) + FADH2 + trans-tetradec-2-enoyl-CoA  (intracellular)
   Genes: SCAT_p1214

30. Palmitoyl-CoA:oxygen 2-oxidoreductase, EC 1.3.3.6, 1.3.8.7, 1.3.8.8, 1.3.8.9, 1.3.99.-, 1.3.99.13, 1.3.99.3
   H(+) + palmitoyl-CoA + FAD ⇌ H(+) + FADH2 + (E)-hexadec-2-enoyl-CoA  (intracellular)
   Genes: SCAT_p1214

Subsystem: Fatty acid degradation